Degradation of aromatic compounds - Pseudobacillus badius
KEGG pathway bbad01220
Organism: Pseudobacillus badius (Prokaryotes > Bacteria > Bacilli > Pseudobacillus)
Derived from the reference map by orthology, which does not show that the pathway is active here.
Class: Pathway map

[Homoprotocatechuate degradation, homoprotocatechuate => 2-oxohept-3-enedioate (module M00533, partly present)]
Step 1: 3,4-Dihydroxyphenylacetate => 2-Hydroxy-5-carboxymethylmuconate semialdehyde. Reaction R03303. No gene is listed for this step.
Step 2: 2-Hydroxy-5-carboxymethylmuconate semialdehyde => 5-Carboxymethyl-2-hydroxymuconate. 2-Hydroxy-5-carboxymethylmuconate semialdehyde + NAD+ + H2O <=> 5-Carboxymethyl-2-hydroxymuconate + NADH + H+ (R04418, EC 1.2.1.60). Catalysed by 5-carboxymethyl-2-hydroxymuconic-semialdehyde dehydrogenase: hpaE (K7T73_16305).
Step 3: 5-Carboxymethyl-2-hydroxymuconate <=> 5-Carboxy-2-oxohept-3-enedioate (R04379, EC 5.3.3.10). Catalysed by 5-carboxymethyl-2-hydroxymuconate isomerase: K7T73_16270.
Step 4: 5-Carboxy-2-oxohept-3-enedioate => 2-Hydroxyhepta-2,4-dienedioate. 5-Carboxy-2-oxohept-3-enedioate <=> 2-Hydroxyhepta-2,4-dienedioate + CO2 (R04380, EC 4.1.1.68). Catalysed by 5-oxopent-3-ene-1,2,5-tricarboxylate decarboxylase / 2-hydroxyhepta-2,4-diene-1,7-dioate isomerase: K7T73_16275, K7T73_16280.
Step 5: 2-Hydroxyhepta-2,4-dienedioate => 2-Oxohept-3-enedioate. 2-Oxohept-3-enedioate <=> 2-Hydroxyhepta-2,4-dienedioate (R04134, EC 5.3.3.-). Catalysed by 5-oxopent-3-ene-1,2,5-tricarboxylate decarboxylase / 2-hydroxyhepta-2,4-diene-1,7-dioate isomerase: K7T73_16275, K7T73_16280.

[Catechol ortho-cleavage, catechol => 3-oxoadipate (module M00568, partly present)]
Step 1: Catechol => cis,cis-Muconate. Catechol + Oxygen <=> cis,cis-Muconate (R00817, EC 1.13.11.1). Catalysed by catechol 1,2-dioxygenase: K7T73_04815.
Step 2: cis,cis-Muconate <=> (S)-5-Oxo-2,5-dihydrofuran-2-acetate (R06989, EC 5.5.1.1). Catalysed by muconate cycloisomerase: K7T73_04840.
Step 3: (S)-5-Oxo-2,5-dihydrofuran-2-acetate => 2-Oxo-2,3-dihydrofuran-5-acetate. Reaction R06990. No gene is listed for this step.
Step 4: 2-Oxo-2,3-dihydrofuran-5-acetate => 3-Oxoadipate. Reaction R02991. No gene is listed for this step.

[Further reactions]
- 2-Hydroxymuconate <=> gamma-Oxalocrotonate (R03966, EC 5.3.2.6). Catalysed by 4-oxalocrotonate tautomerase: K7T73_18975.
- 2-Hydroxy-5-methyl-cis,cis-muconate <=> 2-Oxo-5-methyl-cis-muconate (R05389, EC 5.3.2.6). Catalysed by 4-oxalocrotonate tautomerase: K7T73_18975.
- 4-Methylcatechol => 3-Methyl-cis,cis-hexadienedioate. 4-Methylcatechol + Oxygen <=> 3-Methyl-cis,cis-hexadienedioate (R05299, EC 1.13.11.1). Catalysed by catechol 1,2-dioxygenase: K7T73_04815.
- 3-Methyl-cis,cis-hexadienedioate <=> 3-Methylmuconolactone (R09229, EC 5.5.1.1). Catalysed by muconate cycloisomerase: K7T73_04840.
- 4-Hydroxyphenylacetate => 3,4-Dihydroxyphenylacetate. 4-Hydroxyphenylacetate + Oxygen + NADH + H+ <=> 3,4-Dihydroxyphenylacetate + NAD+ + H2O (R02698, EC 1.14.14.9). Catalysed by 4-hydroxyphenylacetate 3-monooxygenase: hpaB (K7T73_02505), K7T73_04805, hpaB (K7T73_16300), K7T73_21240.
- 1-Hydroxymethylnaphthalene => 1-Naphthaldehyde. 1-Hydroxymethylnaphthalene + NAD+ <=> 1-Naphthaldehyde + NADH + H+ (R06917, EC 1.1.1.1). Catalysed by S-(hydroxymethyl)glutathione dehydrogenase / alcohol dehydrogenase: K7T73_03605; alcohol dehydrogenase, propanol-preferring: adhP (K7T73_16755).
- (2-Naphthyl)methanol => 2-Naphthaldehyde. (2-Naphthyl)methanol + NAD+ <=> 2-Naphthaldehyde + NADH + H+ (R06927, EC 1.1.1.1). Catalysed by S-(hydroxymethyl)glutathione dehydrogenase / alcohol dehydrogenase: K7T73_03605; alcohol dehydrogenase, propanol-preferring: adhP.
